solasodine glycosylation in Zea mays
Subsystem of Evidenced-Zma-Model_SEED_model (cropsinsilico/tissue-specific-FBA-models), a genome-scale metabolic model of Zea mays. It holds 3 reactions and 7 genes.
The model file names no subsystems; reactions are grouped by the subsystem or pathway that their identifiers have in BiGG, VMH, KEGG or MetaCyc, so a group may be only a fragment of its pathway.

reaction | equation | compartment | EC | gene rule | PMID
UDP-glucose sterol 3-O-beta-D-glucosyltransferase w0 | UDP-glucose + Solasodine <=> UDP + beta-D-glucopyranoside, (3beta,22alpha,25R)-spirosol-5-en-3-yl | cell_Wall_0 | 2.4.1.173 | GRMZM2G021849_T02.CDS or GRMZM2G007721_T02.CDS or GRMZM2G009626_T02.CDS or GRMZM2G021849_T01.CDS or GRMZM2G007721_T01.CDS or GRMZM2G009626_T01.CDS | -
UDP-glucose sterol 3-O-beta-D-glucosyltransferase | UDP-glucose + Solasodine <=> UDP + beta-D-glucopyranoside, (3beta,22alpha,25R)-spirosol-5-en-3-yl | cytosol_0 | 2.4.1.173 | GRMZM2G021849_T02.CDS or GRMZM2G007721_T02.CDS or GRMZM2G009626_T02.CDS or GRMZM2G021849_T01.CDS or GRMZM2G007721_T01.CDS or GRMZM2G149617_T01.CDS or GRMZM2G009626_T01.CDS | -
UDP-glucose:sterol 3-O-beta-D-glucosyltransferase | UDP + beta-D-glucopyranoside, (3beta,22alpha,25R)-spirosol-5-en-3-yl => UDP-GLUCOSE + Solasodine | cytosol_0 | 2.4.1.173 | unknown gene | -